One subsystem of AGORA2 Bacillus cereus BAG2O 1, a genome-scale metabolic model of Bacillus cereus BAG2O 1, version 2.01: 15 reactions and 30 genes.

1. Lysine biosynthesis AAA pathway 2/AcetylCoA to Lysine
   N2-Acetyl-L-aminoadipyl-delta-phosphate + NADPH -> N2-Acetyl-L-aminoadipate semialdehyde + NADP+ + phosphate  (cytosol)
   Genes: WP_016080543.1 or WP_016081670.1 or ICO_RS18040 or ICO_RS11135

2. N2-(D-1-carboxylethyl)-L-lysine:NADP+ oxidoreductase (L-lysine-forming)
   H2O + Lysopine + NADP+ <-> H+ + L-lysine + NADPH + Pyruvate  (cytosol)
   Genes: ICO_RS19815 or WP_016083981.1 or WP_016081147.1 or WP_016080347.1 or ICO_RS00575 or ICO_RS14135

3. Lysine 2,3-aminomutase (EC 5.4.3.2)
   L-lysine <-> (3S)-3,6-Diaminohexanoate  (cytosol)
   Genes: ICO_RS10610 or WP_000902145.1

4. lysine decarboxylase, EC 4.1.1.18
   H+ + L-lysine -> 1,5-Diaminopentane + CO2  (cytosol)
   Genes: WP_016079528.1 or WP_016080448.1 or ICO_RS18910

5. L-lysine:oxygen 6-oxidoreductase (deaminating)
   H2O + L-lysine + O2 -> L-allysine + Hydrogen peroxide + Ammonium  (cytosol)
   Genes: ICO_RS13405

6. 4-hydroxy-tetrahydrodipicolinate synthase
   L-Aspartate 4-semialdehyde + Pyruvate <-> 4-hydroxy-tetrahydrodipicolinate + H2O + H+  (cytosol)
   Genes: 1053176.3.3678.peg

7. 4-hydroxy-tetrahydrodipicolinate reductase
   4-hydroxy-tetrahydrodipicolinate + H+ + NADH <-> H2O + NAD+ + 2,3,4,5-Tetrahydrodipicolinate  (cytosol)
   Genes: 1053176.3.1386.peg

8. L,L-diaminopimelate aminotransferase (irreversible)
   L-glutamate + H2O + H+ + 2,3,4,5-Tetrahydrodipicolinate -> LL-2,6-Diaminoheptanedioate + 2-Oxoglutarate  (cytosol)
   Genes: 1053176.3.3877.peg

9. diaminopimelate epimerase, EC 5.1.1.7
   LL-2,6-Diaminoheptanedioate <-> meso-2,6-Diaminoheptanedioate  (cytosol)
   Genes: ICO_RS23790 or WP_016079863.1

10. diaminopimelate decarboxylase, EC 4.1.1.20
   meso-2,6-Diaminoheptanedioate + H+ -> CO2 + L-lysine  (cytosol)
   Genes: 1053176.3.2527_21.peg or 1053176.3.2943_21.peg

11. Acetyl-L,L-diaminopimelate aminotransferase, EC 2.6.1.-
   2-Oxoglutarate + N6-Acetyl-LL-2,6-diaminoheptanedioate <-> N Acetyl L 2 amino 6 oxopimelate + L-glutamate  (cytosol)
   Genes: 1053176.3.3876.peg

12. D-2,6-Diaminohexanoic acid 5,6-aminomutase
   D-lysine <-> 2,5-Diaminohexanoate  (cytosol)
   Genes: WP_000712942.1 or WP_000673245.1

13. N-acetyl-L,L-diaminopimelate deacetylase irreversible
   H2O + N6-Acetyl-LL-2,6-diaminoheptanedioate -> LL-2,6-Diaminoheptanedioate + Acetate  (cytosol)
   Genes: 1053176.3.4834_17.peg

14. D-Lysine:2-oxocarboxylate aminotransferase
   2-Oxocarboxylate + D-lysine <-> 6-amino-2-oxohexanoic acid + D-Amino acid + H+  (cytosol)
   Genes: WP_016079704.1 or WP_016081777.1

15. rxn01421
   2-oxoadipate(2-) + NAD+ + Ammonium <-> 2-aminomuconate(2-) + H2O + H+ + NADH  (cytosol)
   Genes: WP_000259556.1

Genes: 1053176.3.3877.peg, 1053176.3.1386.peg, 1053176.3.3678.peg, WP_016080543.1, WP_016081670.1, ICO_RS18040, ICO_RS11135, 1053176.3.3876.peg, ICO_RS19815, WP_016083981.1, WP_016081147.1, WP_016080347.1, ICO_RS00575, ICO_RS14135, WP_000712942.1, WP_000673245.1, 1053176.3.4834_17.peg, 1053176.3.2527_21.peg, 1053176.3.2943_21.peg, ICO_RS23790, WP_016079863.1, WP_016079704.1, WP_016081777.1, ICO_RS10610, WP_000902145.1, WP_016079528.1, WP_016080448.1, ICO_RS18910, ICO_RS13405, WP_000259556.1

Subsystem: Lysine metabolism